Rhodoferax_mEmC_24_nex (diana-sz/community_ecms): genome-scale metabolic model of an organism or community that the file does not name
File Rhodoferax_mEmC_24_nex.xml in the GitHub repository diana-sz/community_ecms.

The model has 772 reactions, 786 metabolites and 0 genes. Metabolites by compartment: cytosol 717, extracellular space 69.

Subsystems (reactions, genes):
- [array([], dtype='<U1')]: 772, 0

Biomass reaction R.ferrireducens Biomass Equation: 0.00034 4-Hydroxy-benzyl alcohol + 0.02724 adphep-L,D + 0.524064 L-Alanyl-tRNA(Ala) + 0.300192 L-Arginyl-tRNA(Arg) + 0.244224 L-Asparaginyl-tRNA(Asn) + 0.244224 L-Aspartyl-tRNA(Asp) + 60.7413 ATP C10H12N5O13P3 + 0.01816 CDPethanolamine + 0.02724 CMP-3-deoxy-D-manno-octulosonate + 0.000345 Coenzyme A + 0.13132 CTP C9H12N3O14P3 + 0.091584 L-Cysteinyl-tRNA(Cys) + 0.026 DATP C10H12N5O12P3 + 0.026 DCTP C9H12N3O13P3 + 0.026 DGTP C10H12N5O13P3 + 0.026 DTTP C10H13N2O14P3 + 0.00069 Flavin adenine dinucleotide oxidized + 0.269664 L-Glutaminyl-tRNA(Gln) + 0.269664 L-Glutamyl-tRNA(Glu) + 0.1598 Glycogen C6H10O5 + 0.269664 Glycyl-tRNA(Gly) + 10.3861 GTP C10H12N5O14P3 + 70.7466 H2O + 3.4e-05 Heme O + 0.096672 L-Histidyl-tRNA(His) + 0.00102 4-hydroxy-5-methyl-3(2H)-furanone + 0.295104 L-Isoleucyl-tRNA(Ile) + 0.45792 L-Leucyl-tRNA(Leu) + 0.00908 KDO(2)-lipid (A) + 0.351072 L-Lysine-tRNA (Lys) + 0.157728 L-Methionyl-tRNA (Met) + 0.0022 Nicotinamide adenine dinucleotide - reduced + 0.0017 Nicotinamide adenine dinucleotide phosphate - reduced + 0.02614 Peptidoglycan subunit of Escherichia coli + 0.188256 L-Phenylalanyl-tRNA(Phe) + 0.00256 plipid_Eco + 0.223872 L-Prolyl-tRNA(Pro) + 0.03527 Putrescine + 3.4e-05 Pyridoxal 5'-phosphate + 0.218784 L-Seryl-tRNA(Ser) + 0.00713 Spermidine + 0.05 5,6,7,8-Tetrahydrofolate + 0.00034 Thiamine diphosphate + 0.259488 L-Threonyl-tRNA(Thr) + 0.055968 L-Tryptophanyl-tRNA(Trp) + 0.142464 L-Tyrosyl-tRNA(Tyr) + 0.00034 ubq8h2 + 0.02116 UDPglucose + 0.144452 UTP C9H11N2O15P3 + 0.43248 L-Valyl-tRNA(Val) => 60.5978 ADP C10H12N5O10P2 + 0.01816 CDP C9H12N3O11P2 + 0.02724 CMP + 10.176 GDP C10H12N5O11P2 + 75.9305 H+ + 70.7466 Phosphate + 0.7606 Diphosphate + 0.524064 TRNA(Ala) + 0.300192 TRNA(Arg) + 0.244224 TRNA Asn C10H17O10PR2 + 0.244224 TRNA(Asp) + 0.091584 TRNA(Cys) + 0.269664 TRNA(Gln) + 0.269664 TRNA (Glu) + 0.269664 TRNA(Gly) + 0.096672 TRNA(His) + 0.295104 TRNA(Ile) + 0.45792 TRNA(Leu) + 0.351072 TRNA(Lys) + 0.157728 TRNA(Met) + 0.188256 TRNA(Phe) + 0.223872 TRNA(Pro) + 0.218784 TRNA(Ser) + 0.259488 TRNA(Thr) + 0.055968 TRNA(Trp) + 0.142464 TRNA(Tyr) + 0.43248 TRNA(Val) + 0.01816 UDP C9H11N2O12P2